Cardiolipin Biosynthesis CL(15:0/i-17:0/18:0/24:0) (SMP0223162)

Organism: Homo sapiens
Category: Metabolite Pathway / Metabolic

Reactions among these elements:
1. Dihydroxyacetone phosphate + NADH => Glycerol 3-phosphate + NAD; catalysed by Glycerol-3-phosphate dehydrogenase [NAD(+)], cytoplasmic (GPD1)
2. CDP-DG(15:0/15:0) + Glycerol 3-phosphate => PGP(15:0/15:0) + Cytidine monophosphate; catalysed by CDP-diacylglycerol--glycerol-3-phosphate 3-phosphatidyltransferase, mitochondrial

Proteins:
Glycerol-3-phosphate dehydrogenase [NAD(+)], cytoplasmic (GPD1, P21695); 1-Acyl-sn-glycerol-3-phosphate acyltransferase epsilon (AGPAT5, Q9NUQ2); Phosphatidate cytidylyltransferase 2 (CDS2, O95674); CDP-diacylglycerol--glycerol-3-phosphate 3-phosphatidyltransferase, mitochondrial (PGS1, Q32NB8); Phosphatidylglycerophosphatase and protein-tyrosine phosphatase 1 (PTPMT1, Q8WUK0); Cardiolipin synthase (CRLS1, Q9UJA2); Glycerol-3-phosphate acyltransferase

Genes in the diagram:
GPAM

Metabolites:
CDP-DG(15:0/15:0); Coenzyme A; Cytidine monophosphate; Cytidine triphosphate; Dihydroxyacetone phosphate; Glycerol 3-phosphate; Hydrogen Ion; LysoPA(15:0/0:0); NAD; NADH; Oleoyl-CoA; PA(15:0/15:0); PG(16:0/16:0); PGP(15:0/15:0); Phosphate; Pyrophosphate; Tetradecanoyl-CoA ; Water

Description:
Cardiolipin (CL) is an important component of the inner mitochondrial membrane where it constitutes about 20% of the total lipid composition. It is essential for the optimal function of numerous enzymes that are involved in mitochondrial energy metabolism (Wikipedia). Cardiolipin biosynthesis occurs mainly in the mitochondria, but there also exists an alternative synthesis route for CDP-diacylglycerol that takes place in the endoplasmic reticulum. This second route may supplement this pathway. All membrane-localized enzymes are coloured dark green in the image. First, dihydroxyacetone phosphate (or glycerone phosphate) from glycolysis is used by the cytosolic enzyme glycerol-3-phosphate dehydrogenase [NAD(+)] to synthesize sn-glycerol 3-phosphate. Second, the mitochondrial outer membrane enzyme glycerol-3-phosphate acyltransferase esterifies an acyl-group to the sn-1 position of sn-glycerol 3-phosphate to form 1-acyl-sn-glycerol 3-phosphate (lysophosphatidic acid or LPA). Third, the enzyme 1-acyl-sn-glycerol-3-phosphate acyltransferase converts LPA into phosphatidic acid (PA or 1,2-diacyl-sn-glycerol 3-phosphate) by esterifying an acyl-group to the sn-2 position of the glycerol backbone. PA is then transferred to the inner mitochondrial membrane to continue cardiolipin synthesis. Fourth, magnesium-dependent phosphatidate cytidylyltransferase catalyzes the conversion of PA into CDP-diacylglycerol. Fifth, CDP-diacylglycerol--glycerol-3-phosphate 3-phosphatidyltransferase synthesizes phosphatidylglycerophosphate (PGP). Sixth, phosphatidylglycerophosphatase and protein-tyrosine phosphatase dephosphorylates PGP to form phosphatidylglycerol (PG). Last, cardiolipin synthase catalyzes the synthesis of cardiolipin by transferring a phosphatidyl group from a second CDP-diacylglycerol to PG. It requires a divalent metal cation cofactor.

References:
PMID 16678169, PMID 21173190, PMID 22409430, PMID 16460752, PMID 24549054, PMID 7772607, PMID 14702039, PMID 17974005